One subsystem of Salinibacter_ruber_DSM_13855_SEED_model (yw595/SEED), a genome-scale metabolic model of Salinibacter ruber DSM 13855: 9 reactions and 8 genes.

- L-Glutamine + Chorismate -> Pyruvate + L-Glutamate + H+ + Anthranilate in the cytosol. Chorismate pyruvate-lyase (amino-accepting) (EC 4.1.3.27), encoded by peg.1570 and peg.1573.
- Anthranilate + PRPP -> PPi + N-5-phosphoribosyl-anthranilate in the cytosol. N-(5-Phospho-D-ribosyl)anthranilate:pyrophosphate (EC 2.4.2.18), encoded by peg.1574.
- N-5-phosphoribosyl-anthranilate <-> 1-(2-carboxyphenylamino)-1-deoxyribulose 5-phosphate in the cytosol. N-(5-Phospho-beta-D-ribosyl)anthranilate ketol-isomerase (EC 5.3.1.24), encoded by peg.1576.
- H+ + 1-(2-carboxyphenylamino)-1-deoxyribulose 5-phosphate -> H2O + CO2 + Indoleglycerol phosphate in the cytosol. 1-(2-Carboxyphenylamino)-1-deoxy-D-ribulose-5-phosphate (EC 4.1.1.48), encoded by peg.1575.
- L-Serine + Indoleglycerol phosphate <-> H2O + L-Tryptophan + Glyceraldehyde3-phosphate in the cytosol. L-Serine hydro-lyase (adding indoleglycerol-phosphate) (EC 4.2.1.20), encoded by peg.1577 and peg.1578.
- L-Serine + indol <-> H2O + L-Tryptophan in the cytosol. L-Serine hydro-lyase (adding indoleglycerol-phosphate) (EC 4.2.1.122, 4.2.1.20), encoded by peg.1577 and peg.1578.
- Indoleglycerol phosphate <-> Glyceraldehyde3-phosphate + indol in the cytosol. (1S,2R)-1-C-(indol-3-yl)glycerol 3-phosphate (EC 4.2.1.20), encoded by peg.1577 and peg.1578.
- phosphoribosylformiminoaicar-phosphate <-> phosphoribulosylformimino-AICAR-phosphate in the cytosol. N-(5'-Phospho-D-ribosylformimino)-5-amino-1- (EC 5.3.1.16), encoded by peg.1477.
- NH3 + Chorismate -> H2O + Pyruvate + H+ + Anthranilate in the cytosol. Chorismate pyruvate-lyase (amino-accepting) (EC 4.1.3.27), encoded by peg.1570 and peg.1573.

Subsystem: Tryptophan synthesis